Model Exported from COBRA Toolbox (emilpaulitz/PCM): Alanine, aspartate and glutamate metabolism
Organism: an organism or community that the file does not name
15 reactions and 47 genes.

1. N6-(1,2-dicarboxyethyl)AMP AMP-lyase (fumarate-forming), EC 4.3.2.2
   adenylo-succinate => Adenosine 5-monophosphate + Fumarate  (chloroplast)
   Genes: LOC112287035

2. 2-(Nomega-L-arginino)succinate arginine-lyase (fumarate-forming), EC 4.3.2.1
   N-(L-Arginino)succinate <=> L-Arginine + 2 H+, proton + Fumarate  (chloroplast)
   Genes: LOC112295280

3. aspartate racemase, EC 5.1.1.13
   Aspartate + H+, proton => D-Aspartate  (chloroplast)
   Genes: Potri.003G061800
   Note: Evidence and GPR from Uniprot or BRENDA

4. L-glutamine:D-fructose-6-phosphate isomerase (deaminating);, EC 2.6.1.16
   Glutamine + D-Fructose 6-phosphate <=> Glutamate + H+, proton + D-Glucosamine 6-phosphate  (chloroplast)
   Genes: Potri.019G054500
   Note: Evidence and GPR from Uniprot or BRENDA

5. L-Aspartate:2-oxoglutarate aminotransferase, EC 2.6.1.1
   alpha-Ketoglutarate, 2-Oxoglutarate + Aspartate <=> Glutamate + Oxaloacetate  (chloroplast)
   Genes: LOC112289009 or lcl_NC_037253.1_prot_XP_024389638.1_1410

6. 5-phosphoribosylamine:diphosphate phospho-alpha-D-ribosyltransferase (glutamate-amidating), EC 2.4.2.14
   Diphosphate, Pyrophosphate + Glutamate + 5-phospho-beta-D-ribosylaminium <=> H2O, water + Glutamine + 5-Phosphoribosyl 1-pyrophosphate  (chloroplast)
   Genes: LOC112280272 or LOC112280287

7. L-glutamine amidohydrolase, EC 1.4.7.1, 2.6.1.85, 6.3.4.2, 6.3.5.5
   H2O, water + Glutamine => Ammonia + Glutamate  (chloroplast)
   Genes: LOC112275723 or LOC112283025 or LOC112284730 or LOC112285193 or LOC112286024 or LOC112288975 or LOC112291706 or LOC112293678

8. 4-aminobutanoate:2-oxoglutarate aminotransferase, EC 2.6.1.19
   alpha-Ketoglutarate, 2-Oxoglutarate + H+, proton + 4-Aminobutanoate <=> Glutamate + Succinate semialdehyde  (chloroplast)
   Genes: Potri.016G018500 or Potri.006G020900
   Note: Evidence and GPR from Uniprot or BRENDA

9. L-glutamate 1-carboxy-lyase (4-aminobutanoate-forming), EC 4.1.1.15
   Glutamate + H+, proton => CO2, carbon dioxide + 4-Aminobutanoate  (chloroplast)
   Genes: Potri.T059300 or Potri.010G100500 or Potri.T059200 or Potri.008G141100 or Potri.004G075300 or Potri.004G075200 or Potri.012G039000
   Note: Evidence and GPR from Uniprot or BRENDA

10. succinate-semialdehyde:NAD+ oxidoreductase, EC 1.2.1.16, 1.2.1.24
   H2O, water + Nicotinamide adenine dinucleotide + Succinate semialdehyde => Nicotinamide adenine dinucleotide - reduced + H+, proton + Succinate  (chloroplast)
   Genes: Potri.016G102000 or Potri.010G174000 or Potri.008G081900
   Note: Evidence and GPR from Uniprot or BRENDA

11. L-aspartate:L-glutamine amido-ligase (AMP-forming), EC 6.3.5.4
   H2O, water + Adenosine 5-triphosphate + Aspartate + Glutamine => Diphosphate, Pyrophosphate + Adenosine 5-monophosphate + Glutamate + H+, proton + L-Asparagine  (chloroplast)

12. L-asparagine amidohydrolase, EC 3.5.1.1, 3.5.1.38, 3.5.5.4
   H2O, water + L-Asparagine => Ammonia + Aspartate  (chloroplast)
   Genes: Potri.004G199600 or Potri.006G207700 or Potri.009G161001 or Potri.016G074200 or Potri.002G122900 or Potri.014G080600 or Potri.012G063400 or Potri.014G022900
   Note: Evidence and GPR from Uniprot or BRENDA

13. carbamoyl-phosphate:L-aspartate carbamoyltransferase, EC 2.1.3.2
   Aspartate + Carbamoyl phosphate => Orthophosphate + H+, proton + N-Carbamoyl-L-aspartate  (chloroplast)
   Genes: LOC112287051 or LOC112288230 or lcl_NC_037263.1_prot_XP_024387985.1_588 or lcl_NC_037263.1_prot_XP_024387986.1_589

14. L-Citrulline:L-aspartate ligase (AMP-forming), EC 6.3.4.5
   Adenosine 5-triphosphate + Aspartate + L-Citrulline => Diphosphate, Pyrophosphate + Adenosine 5-monophosphate + N-(L-Arginino)succinate  (chloroplast)
   Genes: LOC112286250 or lcl_NC_037253.1_prot_XP_024383739.1_2421 or lcl_NC_037253.1_prot_XP_024383748.1_2422 or lcl_NC_037253.1_prot_XP_024383753.1_2423 or lcl_NC_037253.1_prot_XP_024383761.1_2424 or lcl_NC_037253.1_prot_XP_024383770.1_2425 or lcl_NC_037253.1_prot_XP_024383779.1_2426

15. Asp aminotransferase, EC 2.6.1.12
   Oxaloacetate + L-Alanine <=> Pyruvate + Aspartate  (chloroplast)
   Genes: lcl_NC_037253.1_prot_XP_024389638.1_1410

Genes: LOC112275723, LOC112283025, LOC112284730, LOC112285193, LOC112286024, LOC112288975, LOC112291706, LOC112293678, LOC112289009, lcl_NC_037253.1_prot_XP_024389638.1_1410, LOC112280272, LOC112280287, LOC112287035, LOC112295280, LOC112287051, LOC112288230, lcl_NC_037263.1_prot_XP_024387985.1_588, lcl_NC_037263.1_prot_XP_024387986.1_589, LOC112286250, lcl_NC_037253.1_prot_XP_024383739.1_2421, lcl_NC_037253.1_prot_XP_024383748.1_2422, lcl_NC_037253.1_prot_XP_024383753.1_2423, lcl_NC_037253.1_prot_XP_024383761.1_2424, lcl_NC_037253.1_prot_XP_024383770.1_2425, lcl_NC_037253.1_prot_XP_024383779.1_2426, Potri.003G061800, Potri.004G199600, Potri.006G207700, Potri.009G161001, Potri.016G074200, Potri.002G122900, Potri.014G080600, Potri.012G063400, Potri.014G022900, Potri.016G102000, Potri.010G174000, Potri.008G081900, Potri.019G054500, Potri.016G018500, Potri.006G020900, Potri.T059300, Potri.010G100500, Potri.T059200, Potri.008G141100, Potri.004G075300, Potri.004G075200, Potri.012G039000